Pathway: Phenylalanine, tyrosine and tryptophan biosynthesis - Chlamydia trachomatis L2b/Ams2
KEGG pathway ctla00400
Organism: Chlamydia trachomatis L2b/Ams2 (Prokaryotes > Bacteria > Chlamydiota > Chlamydia)
The steps and any description are KEGG's general ones. This genome's genes are matched to them by orthology.
Class: Metabolism > Amino acid metabolism

[Shikimate pathway, phosphoenolpyruvate + erythrose-4P => chorismate (module M00022, complete in this genome)]
Step 1: Phosphoenolpyruvate + D-Erythrose 4-phosphate => 2-Dehydro-3-deoxy-D-arabino-heptonate 7-phosphate. Phosphoenolpyruvate + D-Erythrose 4-phosphate + H2O <=> 2-Dehydro-3-deoxy-D-arabino-heptonate 7-phosphate + Orthophosphate (R01826, EC 2.5.1.54). Catalysed by 3-deoxy-7-phosphoheptulonate synthase: L2BAMS2_00395.
Step 2: 2-Dehydro-3-deoxy-D-arabino-heptonate 7-phosphate => 3-Dehydroquinate. 2-Dehydro-3-deoxy-D-arabino-heptonate 7-phosphate <=> 3-Dehydroquinate + Orthophosphate (R03083, EC 4.2.3.4). Catalysed by 3-dehydroquinate synthase: L2BAMS2_00382.
Step 3: 3-Dehydroquinate <=> 3-Dehydroshikimate. 3-Dehydroquinate <=> 3-Dehydroshikimate + H2O (R03084, EC 4.2.1.10). Catalysed by 3-dehydroquinate dehydratase / shikimate dehydrogenase: L2BAMS2_00383.
Step 4: 3-Dehydroshikimate <=> Shikimate. Shikimate + NADP+ <=> 3-Dehydroshikimate + NADPH + H+ (R02413, EC 1.1.1.25). Catalysed by 3-dehydroquinate dehydratase / shikimate dehydrogenase: L2BAMS2_00383.
Step 5: Shikimate => Shikimate 3-phosphate. ATP + Shikimate <=> ADP + Shikimate 3-phosphate (R02412, EC 2.7.1.71). Catalysed by shikimate kinase: L2BAMS2_00380.
Step 6: Shikimate 3-phosphate <=> 5-O-(1-Carboxyvinyl)-3-phosphoshikimate. Phosphoenolpyruvate + Shikimate 3-phosphate <=> Orthophosphate + 5-O-(1-Carboxyvinyl)-3-phosphoshikimate (R03460, EC 2.5.1.19). Catalysed by 3-phosphoshikimate 1-carboxyvinyltransferase: L2BAMS2_00379.
Step 7: 5-O-(1-Carboxyvinyl)-3-phosphoshikimate => Chorismate. 5-O-(1-Carboxyvinyl)-3-phosphoshikimate <=> Chorismate + Orthophosphate (R01714, EC 4.2.3.5). Catalysed by chorismate synthase: L2BAMS2_00381.

[Further reactions]
Indoleglycerol phosphate <=> L-Tryptophan. L-Serine + Indoleglycerol phosphate <=> L-Tryptophan + D-Glyceraldehyde 3-phosphate + H2O (R02722, EC 4.2.1.20). Catalysed by tryptophan synthase alpha chain: L2BAMS2_00171; tryptophan synthase beta chain: L2BAMS2_00170.
Phenylpyruvate <=> L-Phenylalanine. L-Phenylalanine + 2-Oxoglutarate <=> Phenylpyruvate + L-Glutamate (R00694, EC 2.6.1.1). Catalysed by aspartate aminotransferase: L2BAMS2_00669.
3-(4-Hydroxyphenyl)pyruvate <=> L-Tyrosine. L-Tyrosine + 2-Oxoglutarate <=> 3-(4-Hydroxyphenyl)pyruvate + L-Glutamate (R00734, EC 2.6.1.1). Catalysed by aspartate aminotransferase: L2BAMS2_00669.
Indoleglycerol phosphate <=> Indole. Indoleglycerol phosphate <=> Indole + D-Glyceraldehyde 3-phosphate (R02340, EC 4.2.1.20). Catalysed by tryptophan synthase alpha chain: L2BAMS2_00171; tryptophan synthase beta chain: L2BAMS2_00170.
Indole => L-Tryptophan. L-Serine + Indole <=> L-Tryptophan + H2O (R00674, EC 4.2.1.20). Catalysed by tryptophan synthase alpha chain: L2BAMS2_00171; tryptophan synthase beta chain: L2BAMS2_00170.

[Compounds on the reference map, across all species]
Phosphoenolpyruvate; L-Tryptophan; L-Phenylalanine; L-Tyrosine; Anthranilate; 5-Phospho-alpha-D-ribose 1-diphosphate; Phenylpyruvate; 3,4-Dihydroxybenzoate; Chorismate; Prephenate; D-Erythrose 4-phosphate; Quinate; D-Fructose 1,6-bisphosphate; L-Aspartate 4-semialdehyde; Indole; Shikimate; 3-Hydroxybenzoate; L-Arogenate; 3-Dehydroquinate; D-Fructose 1-phosphate; 3-(4-Hydroxyphenyl)pyruvate; 5-O-(1-Carboxyvinyl)-3-phosphoshikimate; 1-(2-Carboxyphenylamino)-1-deoxy-D-ribulose 5-phosphate; 3-Dehydroshikimate; Shikimate 3-phosphate; Indoleglycerol phosphate; N-(5-Phospho-D-ribosyl)anthranilate; 2-Dehydro-3-deoxy-D-arabino-heptonate 7-phosphate; 6-Deoxy-5-ketofructose 1-phosphate; 2-Amino-3,7-dideoxy-D-threo-hept-6-ulosonic acid; L-Homophenylalanine; 2-Oxo-4-phenylbutyric acid; 2-Benzylmalic acid; 3-Benzylmalic acid; (4R,5R)-4,5-Dihydroxycyclohexa-1(6),2-diene-1-carboxylate

[Modules complete in this genome]
Shikimate pathway, phosphoenolpyruvate + erythrose-4P => chorismate (M00022)

[Related pathways]
Glycolysis / Gluconeogenesis; Pentose phosphate pathway; Ubiquinone and other terpenoid-quinone biosynthesis; Carbon fixation by Calvin cycle; Folate biosynthesis
